RNA polymerase - Elizabethkingia sp. M8
KEGG pathway eliz03020
Organism: Elizabethkingia sp. M8 (Prokaryotes > Bacteria > Bacteroidota > Elizabethkingia)
Projected from a reference pathway through KEGG orthologs, so not all of it need apply to this organism.
Class: Genetic Information Processing > Transcription

## Genes
  rpoB (JCR23_13005): DNA-directed RNA polymerase subunit beta [K03043; EC 2.7.7.6]
  rpoC (JCR23_13000): DNA-directed RNA polymerase subunit beta' [K03046; EC 2.7.7.6]
  JCR23_12520: DNA-directed RNA polymerase subunit alpha [K03040; EC 2.7.7.6]
